Path2Models BMID000000142471: Arginine and proline metabolism
Organism: Methanoregula formicica (strain DSM 22288 / NBRC 105244 / SMSP)
21 reactions and 16 genes.
The model assigns no subsystems; reactions are grouped by the KEGG pathway of their KEGG reaction, so a group may be only a fragment of its pathway. Arrows are two-way because the pipeline did not curate directions.

reaction | equation | compartment | EC | gene rule | PMID
MNXR782_i: 2-(Nomega-L-arginino)succinate arginine-lyase (fumarate-forming) | L-argininium(1+) + fumarate(2-) <=> (N(omega)-L-arginino)succinate(1-) | intracellular | 4.3.2.1 | argH [Metfor_2408] | -
MNXR783_i: L-Citrulline:L-aspartate ligase (AMP-forming) | H(+) + diphosphate(3-) + AMP + (N(omega)-L-arginino)succinate(1-) <=> L-citrulline zwitterion + ATP + L-aspartate(1-) | intracellular | 6.3.4.5 | METFOR_RS10335 [Metfor_2113] | -
MNXR3940_i: Carbamoyl-phosphate:L-ornithine carbamoyltransferase | H(+) + L-citrulline zwitterion + phosphate <=> L-ornithinium(1+) + carbamoyl phosphate(2-) | intracellular | 2.1.3.3 | argF [Metfor_2116] | -
MNXR33559_i: N2-Acetyl-L-ornithine:L-glutamate N-acetyltransferase | L-ornithinium(1+) + N-acetyl-L-glutamate(2-) <=> N(2)-acetyl-L-ornithine zwitterion + L-glutamate | intracellular | 2.3.1.35 | argJ [Metfor_0083] | -
MNXR30610_i: N2-Acetyl-L-ornithine:2-oxoglutarate aminotransferase | 2-oxoglutarate + N(2)-acetyl-L-ornithine zwitterion <=> 2-acetamido-5-oxopentanoate + L-glutamate | intracellular | 2.6.1.11 | METFOR_RS03535 [Metfor_0703] | -
MNXR571_i: N-acetyl-L-glutamate-5-semialdehyde:NADP+ 5-oxidoreductase (phosphrylating) | H(+) + N-acetyl-L-gamma-glutamyl phosphate(3-) + NADPH <=> 2-acetamido-5-oxopentanoate + NADP(+) + phosphate | intracellular | 1.2.1.38 | argC [Metfor_0084] | -
MNXR33333_i: L-Glutamate:NADP+ oxidoreductase (deaminating) | H2O + NADP(+) + L-glutamate <=> H(+) + NH4(+) + 2-oxoglutarate + NADPH | intracellular | 1.4.1.13, 1.4.1.2, 1.4.1.3, 1.4.1.4 | gdhA [Metfor_1231] or METFOR_RS00565 [Metfor_0112] or METFOR_RS07140 [Metfor_1448] | -
MNXR59766_i: L-erythro-4-hydroxyglutamate:2-oxoglutarate aminotransferase | 2-oxoglutarate + 4-hydroxy-L-glutamate(1-) <=> L-glutamate + D-4-hydroxy-2-oxoglutarate | intracellular | 2.6.1.1, 2.6.1.23 | METFOR_RS00565 [Metfor_0112] or METFOR_RS07140 [Metfor_1448] | -
MNXR59767_i: D-Aspartate:2-oxoglutarate aminotransferase | 4-hydroxy-L-glutamate(1-) + oxaloacetate <=> D-4-hydroxy-2-oxoglutarate + D-aspartate(1-) | intracellular | 2.6.1.21 | METFOR_RS00565 [Metfor_0112] or METFOR_RS07140 [Metfor_1448] | -
MNXR32767_i: L-Glutamate:ammonia ligase (ADP-forming) | H(+) + L-glutamine zwitterion + ADP + phosphate <=> NH4(+) + ATP + L-glutamate | intracellular | 6.3.1.2 | glnA [Metfor_1195] or glnA [Metfor_1225] | -
MNXR30582_i: acetyl-CoA:L-glutamate N-acetyltransferase | H(+) + CoA + N-acetyl-L-glutamate(2-) <=> acetyl-CoA(4-) + L-glutamate | intracellular | 2.1.4.1, 2.3.1.1 | argJ [Metfor_0083] | -
MNXR4515_i: acetyl-CoA:putrescine N-acetyltransferase | H(+) + N-acetylputrescinium + CoA <=> putrescine + acetyl-CoA(4-) | intracellular | 2.3.1.57 | METFOR_RS08075 [Metfor_1640] | -
MNXR3986_i: L-ornithine carboxy-lyase (putrescine-forming) | H(+) + L-ornithinium(1+) <=> putrescine + CO(2) | intracellular | 4.1.1.17 | METFOR_RS05500 [Metfor_1104] | -
MNXR778_i: L-arginine carboxy-lyase (agmatine-forming) | H(+) + L-argininium(1+) <=> CO(2) + agmatinium(2+) | intracellular | 4.1.1.19 | METFOR_RS07195 [Metfor_1459] | -
MNXR6639_i: Agmatine iminohydrolase | H2O + agmatinium(2+) <=> N-carbamoylputrescinium(1+) + NH4(+) | intracellular | 3.5.3.12 | METFOR_RS10770 [Metfor_2200] | -
MNXR3985_i: L-ornithine ammonia-lyase (cyclizing; L-proline-forming) | L-ornithinium(1+) <=> L-proline + NH4(+) | intracellular | 4.3.1.12 | METFOR_RS10380 [Metfor_2122] | -
MNXR32818_i: L-glutamate:NAD+ oxidoreductase (deaminating) | H2O + NAD(+) + L-glutamate <=> H(+) + NADH(2-) + NH4(+) + 2-oxoglutarate | intracellular | 1.4.1.2, 1.4.1.3, 1.4.1.4 | gdhA [Metfor_1231] or METFOR_RS00565 [Metfor_0112] or METFOR_RS07140 [Metfor_1448] | -
MNXR32746_i: L-Glutamine amidohydrolase | H2O + L-glutamine zwitterion <=> NH4(+) + L-glutamate | intracellular | 1.4.1.13, 1.4.7.1, 3.5.1.2, 3.5.1.38, 4.3.3.6, 6.3.5.4, 6.3.5.5 | glnA [Metfor_1195] or glnA [Metfor_1225] | -
MNXR6538_i: N-Acetylputrescine acetylhydrolase | putrescine + acetate <=> N-acetylputrescinium + H2O | intracellular | 3.5.1.62 | METFOR_RS08075 [Metfor_1640] | -
MNXR437_i: N2-Acetyl-L-ornithine amidohydrolase | H2O + N(2)-acetyl-L-ornithine zwitterion <=> L-ornithinium(1+) + acetate | intracellular | 3.5.1.14, 3.5.1.16 | argJ [Metfor_0083] | -
MNXR382_i: ATP:N-acetyl-L-glutamate 5-phosphotransferase | ATP + N-acetyl-L-glutamate(2-) <=> N-acetyl-L-gamma-glutamyl phosphate(3-) + ADP | intracellular | 2.7.2.8 | argB [Metfor_0082] | -